# Metabolic pathways - Pseudomonas sichuanensis (part 2 of 10)
KEGG pathway psih01100
Organism: Pseudomonas sichuanensis (Prokaryotes > Bacteria > other Gammaproteobacteria > Pseudomonas)
Projected from a reference pathway through KEGG orthologs, so not all of it need apply to this organism.

Valine/isoleucine biosynthesis, pyruvate => valine / 2-oxobutanoate => isoleucine (module M00019, complete in this genome)
2) (S)-2-Acetolactate <=> 3-Hydroxy-3-methyl-2-oxobutanoic acid (R05071, EC 1.1.1.86). Catalysed by ketol-acid reductoisomerase: ilvC (LOY51_04025).
3) 3-Hydroxy-3-methyl-2-oxobutanoic acid => (R)-2,3-Dihydroxy-3-methylbutanoate. (R)-2,3-Dihydroxy-3-methylbutanoate + NADP+ <=> 3-Hydroxy-3-methyl-2-oxobutanoic acid + NADPH + H+ (R04440, EC 1.1.1.86). Catalysed by ketol-acid reductoisomerase: ilvC.
Alternative to steps 2-3: (S)-2-Acetolactate => (R)-2,3-Dihydroxy-3-methylbutanoate. (R)-2,3-Dihydroxy-3-methylbutanoate + NADP+ <=> (S)-2-Acetolactate + NADPH + H+ (R04439, EC 1.1.1.86). Catalysed by ketol-acid reductoisomerase: ilvC.
4) (R)-2,3-Dihydroxy-3-methylbutanoate <=> 3-Methyl-2-oxobutanoic acid. (R)-2,3-Dihydroxy-3-methylbutanoate <=> 3-Methyl-2-oxobutanoic acid + H2O (R04441, EC 4.2.1.9). Catalysed by dihydroxy-acid dehydratase: ilvD (LOY51_25615).
5) 3-Methyl-2-oxobutanoic acid <=> L-Valine. L-Valine + 2-Oxoglutarate <=> 3-Methyl-2-oxobutanoic acid + L-Glutamate (R01214, EC 2.6.1.42). Catalysed by branched-chain amino acid aminotransferase: LOY51_16200.
6) New starting compound: 2-Oxobutanoate <=> (S)-2-Aceto-2-hydroxybutanoate. Pyruvate + 2-Oxobutanoate <=> (S)-2-Aceto-2-hydroxybutanoate + CO2 (R08648, EC 2.2.1.6). Catalysed by acetolactate synthase I/II/III large subunit: LOY51_04015, LOY51_05320, LOY51_06320, LOY51_19400; acetolactate synthase I/III small subunit: ilvN.
7) (S)-2-Aceto-2-hydroxybutanoate <=> (R)-3-Hydroxy-3-methyl-2-oxopentanoate (R05069, EC 1.1.1.86). Catalysed by ketol-acid reductoisomerase: ilvC.
8) (R)-3-Hydroxy-3-methyl-2-oxopentanoate => (R)-2,3-Dihydroxy-3-methylpentanoate. (R)-2,3-Dihydroxy-3-methylpentanoate + NADP+ <=> (R)-3-Hydroxy-3-methyl-2-oxopentanoate + NADPH + H+ (R05068, EC 1.1.1.86). Catalysed by ketol-acid reductoisomerase: ilvC.
9) (R)-2,3-Dihydroxy-3-methylpentanoate <=> (S)-3-Methyl-2-oxopentanoic acid. (R)-2,3-Dihydroxy-3-methylpentanoate <=> (S)-3-Methyl-2-oxopentanoic acid + H2O (R05070, EC 4.2.1.9). Catalysed by dihydroxy-acid dehydratase: ilvD.
10) (S)-3-Methyl-2-oxopentanoic acid <=> L-Isoleucine. L-Isoleucine + 2-Oxoglutarate <=> (S)-3-Methyl-2-oxopentanoic acid + L-Glutamate (R02199, EC 2.6.1.42). Catalysed by branched-chain amino acid aminotransferase: LOY51_16200.

Heme biosynthesis, plants and bacteria, glutamate => heme (module M00121, complete in this genome)
1) L-Glutamate <=> L-Glutamyl-tRNA(Glu). tRNA(Glu) + L-Glutamate + ATP <=> L-Glutamyl-tRNA(Glu) + Diphosphate + AMP (R05578, EC 6.1.1.17). Catalysed by glutamyl-tRNA synthetase: gltX (LOY51_08110).
2) L-Glutamyl-tRNA(Glu) <=> (S)-4-Amino-5-oxopentanoate. L-Glutamyl-tRNA(Glu) + NADPH + H+ <=> (S)-4-Amino-5-oxopentanoate + tRNA(Glu) + NADP+ (R04109, EC 1.2.1.70). Catalysed by glutamyl-tRNA reductase: hemA (LOY51_22890).
3) (S)-4-Amino-5-oxopentanoate <=> 5-Aminolevulinate. 5-Aminolevulinate <=> (S)-4-Amino-5-oxopentanoate (R02272, EC 5.4.3.8). Catalysed by glutamate-1-semialdehyde 2,1-aminomutase: hemL (LOY51_03435).
4) 5-Aminolevulinate <=> Porphobilinogen. 2 5-Aminolevulinate <=> Porphobilinogen + 2 H2O (R00036, EC 4.2.1.24). Catalysed by porphobilinogen synthase: hemB (LOY51_01060).
5) Porphobilinogen <=> Hydroxymethylbilane. 4 Porphobilinogen + H2O <=> Hydroxymethylbilane + 4 Ammonia (R00084, EC 2.5.1.61). Catalysed by hydroxymethylbilane synthase: hemC (LOY51_00875).
6) Hydroxymethylbilane <=> Uroporphyrinogen III. Hydroxymethylbilane <=> Uroporphyrinogen III + H2O (R03165, EC 4.2.1.75). Catalysed by uroporphyrinogen-III synthase: LOY51_00880.
7) Uroporphyrinogen III <=> Coproporphyrinogen III. Uroporphyrinogen III <=> Coproporphyrinogen III + 4 CO2 (R03197, EC 4.1.1.37). Catalysed by uroporphyrinogen decarboxylase: hemE (LOY51_25270).
8) Coproporphyrinogen III <=> Protoporphyrinogen IX. Coproporphyrinogen III + Oxygen <=> Protoporphyrinogen IX + 2 CO2 + 2 H2O (R03220, EC 1.3.3.3). Catalysed by coproporphyrinogen III oxidase: hemF (LOY51_00150). Alternatively: Coproporphyrinogen III + 2 S-Adenosyl-L-methionine <=> Protoporphyrinogen IX + 2 CO2 + 2 L-Methionine + 2 5'-Deoxyadenosine (R06895, EC 1.3.98.3). Catalysed by oxygen-independent coproporphyrinogen III oxidase: hemN (LOY51_19030).
9) Protoporphyrinogen IX <=> Protoporphyrin. Protoporphyrinogen IX + 3 Acceptor <=> Protoporphyrin + 3 Reduced acceptor (R12605, EC 1.3.99.-). Catalysed by protoporphyrinogen IX oxidase: hemJ (LOY51_02410).
10) Protoporphyrin <=> Heme. Protoporphyrin + Fe2+ <=> Heme + 2 H+ (R00310, EC 4.98.1.1). Catalysed by protoporphyrin/coproporphyrin ferrochelatase: hemH (LOY51_22830).

Histidine biosynthesis, PRPP => histidine (module M00026, complete in this genome)
1) 5-Phospho-alpha-D-ribose 1-diphosphate <=> 1-(5-Phospho-D-ribosyl)-ATP. 1-(5-Phospho-D-ribosyl)-ATP + Diphosphate <=> ATP + 5-Phospho-alpha-D-ribose 1-diphosphate (R01071, EC 2.4.2.17). Catalysed by ATP phosphoribosyltransferase: hisG (LOY51_21580); ATP phosphoribosyltransferase regulatory subunit: LOY51_24250.
2) 1-(5-Phospho-D-ribosyl)-ATP <=> Phosphoribosyl-AMP. 1-(5-Phospho-D-ribosyl)-ATP + H2O <=> Phosphoribosyl-AMP + Diphosphate (R04035, EC 3.6.1.31). Catalysed by phosphoribosyl-ATP pyrophosphohydrolase: LOY51_24875.
3) Phosphoribosyl-AMP <=> 5-(5-Phospho-D-ribosylaminoformimino)-1-(5-phosphoribosyl)-imidazole-4-carboxamide. Phosphoribosyl-AMP + H2O <=> 5-(5-Phospho-D-ribosylaminoformimino)-1-(5-phosphoribosyl)-imidazole-4-carboxamide (R04037, EC 3.5.4.19). Catalysed by phosphoribosyl-AMP cyclohydrolase: hisI (LOY51_24870).
4) 5-(5-Phospho-D-ribosylaminoformimino)-1-(5-phosphoribosyl)-imidazole-4-carboxamide <=> N-(5'-Phospho-D-1'-ribulosylformimino)-5-amino-1-(5''-phospho-D-ribosyl)-4-imidazolecarboxamide (R04640, EC 5.3.1.16). Catalysed by phosphoribosylformimino-5-aminoimidazole carboxamide ribotide isomerase: hisA (LOY51_01690).
5) N-(5'-Phospho-D-1'-ribulosylformimino)-5-amino-1-(5''-phospho-D-ribosyl)-4-imidazolecarboxamide <=> D-erythro-1-(Imidazol-4-yl)glycerol 3-phosphate. N-(5'-Phospho-D-1'-ribulosylformimino)-5-amino-1-(5''-phospho-D-ribosyl)-4-imidazolecarboxamide + L-Glutamine <=> D-erythro-1-(Imidazol-4-yl)glycerol 3-phosphate + 1-(5'-Phosphoribosyl)-5-amino-4-imidazolecarboxamide + L-Glutamate (R04558, EC 4.3.2.10). Catalysed by imidazole glycerol-phosphate synthase subunit HisF: hisF (LOY51_01695), LOY51_07445; imidazole glycerol-phosphate synthase subunit HisH: hisH (LOY51_01680), hisH (LOY51_07440).
6) D-erythro-1-(Imidazol-4-yl)glycerol 3-phosphate <=> 3-(Imidazol-4-yl)-2-oxopropyl phosphate. D-erythro-1-(Imidazol-4-yl)glycerol 3-phosphate <=> 3-(Imidazol-4-yl)-2-oxopropyl phosphate + H2O (R03457, EC 4.2.1.19). Catalysed by imidazoleglycerol-phosphate dehydratase: hisB (LOY51_01675).
7) 3-(Imidazol-4-yl)-2-oxopropyl phosphate <=> L-Histidinol phosphate. L-Histidinol phosphate + 2-Oxoglutarate <=> 3-(Imidazol-4-yl)-2-oxopropyl phosphate + L-Glutamate (R03243, EC 2.6.1.9). Catalysed by histidinol-phosphate aminotransferase: hisC (LOY51_21570).
8) L-Histidinol phosphate <=> L-Histidinol. L-Histidinol phosphate + H2O <=> L-Histidinol + Orthophosphate (R03013, EC 3.1.3.15). Catalysed by histidinol-phosphatase: hisN (LOY51_12395); histidinol-phosphatase: LOY51_06950, LOY51_25725.
9) L-Histidinol <=> L-Histidinal. L-Histidinol + NAD+ <=> L-Histidinal + NADH + H+ (R03012, EC 1.1.1.23). Catalysed by histidinol dehydrogenase: hisD (LOY51_21575).
10) L-Histidinal <=> L-Histidine. L-Histidinal + H2O + NAD+ <=> L-Histidine + NADH + H+ (R01163, EC 1.1.1.23). Catalysed by histidinol dehydrogenase: hisD.

Lysine biosynthesis, succinyl-DAP pathway, aspartate => lysine (module M00016, complete in this genome)
1) L-Aspartate <=> 4-Phospho-L-aspartate. ATP + L-Aspartate <=> ADP + 4-Phospho-L-aspartate (R00480, EC 2.7.2.4). Catalysed by aspartate kinase: LOY51_19665.
2) 4-Phospho-L-aspartate <=> L-Aspartate 4-semialdehyde. L-Aspartate 4-semialdehyde + Orthophosphate + NADP+ <=> 4-Phospho-L-aspartate + NADPH + H+ (R02291, EC 1.2.1.11). Catalysed by aspartate-semialdehyde dehydrogenase: asd (LOY51_08200).
3) L-Aspartate 4-semialdehyde <=> (2S,4S)-4-Hydroxy-2,3,4,5-tetrahydrodipicolinate. L-Aspartate 4-semialdehyde + Pyruvate <=> (2S,4S)-4-Hydroxy-2,3,4,5-tetrahydrodipicolinate + H2O (R10147, EC 4.3.3.7). Catalysed by 4-hydroxy-tetrahydrodipicolinate synthase: LOY51_12325, dapA (LOY51_15570), dapA (LOY51_20365).
4) (2S,4S)-4-Hydroxy-2,3,4,5-tetrahydrodipicolinate <=> 2,3,4,5-Tetrahydrodipicolinate. 2,3,4,5-Tetrahydrodipicolinate + NAD+ + H2O <=> (2S,4S)-4-Hydroxy-2,3,4,5-tetrahydrodipicolinate + NADH + H+ (R04198, EC 1.17.1.8). Catalysed by 4-hydroxy-tetrahydrodipicolinate reductase: dapB (LOY51_03760). Alternatively: 2,3,4,5-Tetrahydrodipicolinate + NADP+ + H2O <=> (2S,4S)-4-Hydroxy-2,3,4,5-tetrahydrodipicolinate + NADPH + H+ (R04199, EC 1.17.1.8). Catalysed by 4-hydroxy-tetrahydrodipicolinate reductase: dapB.
5) 2,3,4,5-Tetrahydrodipicolinate <=> N-Succinyl-2-L-amino-6-oxoheptanedioate. Succinyl-CoA + 2,3,4,5-Tetrahydrodipicolinate + H2O <=> CoA + N-Succinyl-2-L-amino-6-oxoheptanedioate (R04365, EC 2.3.1.117). Catalysed by 2,3,4,5-tetrahydropyridine-2,6-dicarboxylate N-succinyltransferase: dapD (LOY51_20965).
6) N-Succinyl-2-L-amino-6-oxoheptanedioate <=> N-Succinyl-LL-2,6-diaminoheptanedioate. N-Succinyl-LL-2,6-diaminoheptanedioate + 2-Oxoglutarate <=> N-Succinyl-2-L-amino-6-oxoheptanedioate + L-Glutamate (R04475, EC 2.6.1.17). Catalysed by acetylornithine/N-succinyldiaminopimelate aminotransferase: LOY51_02095; N-succinyldiaminopimelate aminotransferase: dapC (LOY51_20940).
7) N-Succinyl-LL-2,6-diaminoheptanedioate <=> LL-2,6-Diaminoheptanedioate. N-Succinyl-LL-2,6-diaminoheptanedioate + H2O <=> Succinate + LL-2,6-Diaminoheptanedioate (R02734, EC 3.5.1.18). Catalysed by succinyl-diaminopimelate desuccinylase: dapE (LOY51_21020).
8) LL-2,6-Diaminoheptanedioate <=> meso-2,6-Diaminoheptanedioate (R02735, EC 5.1.1.7). Catalysed by diaminopimelate epimerase: dapF (LOY51_00815).
9) meso-2,6-Diaminoheptanedioate <=> L-Lysine. meso-2,6-Diaminoheptanedioate <=> L-Lysine + CO2 (R00451, EC 4.1.1.20). Catalysed by diaminopimelate decarboxylase: lysA (LOY51_00820), lysA (LOY51_18585).

Cobalamin biosynthesis, cobyrinate a,c-diamide => cobalamin (module M00122, complete in this genome)
1) Cob(II)yrinate a,c diamide <=> Adenosyl cobyrinate a,c diamide. 2 ATP + 2 Cob(II)yrinate a,c diamide + [Reduced NADPH---hemoprotein reductase] <=> 2 Triphosphate + 2 Adenosyl cobyrinate a,c diamide + [Oxidized NADPH---hemoprotein reductase] (R12184, EC 2.5.1.17). Catalysed by cob(I)alamin adenosyltransferase: LOY51_05030; cob(I)alamin adenosyltransferase: cobO (LOY51_06675).
2) Adenosyl cobyrinate a,c diamide <=> Adenosyl cobyrinate hexaamide. Adenosyl cobyrinate a,c diamide + 4 L-Glutamine + 4 ATP + 4 H2O <=> Adenosyl cobyrinate hexaamide + 4 L-Glutamate + 4 Orthophosphate + 4 ADP (R05225, EC 6.3.5.10). Catalysed by adenosylcobyric acid synthase: LOY51_06700.
3) Adenosyl cobyrinate hexaamide <=> Adenosyl cobinamide. ATP + Adenosyl cobyrinate hexaamide + (R)-1-Aminopropan-2-ol <=> ADP + Orthophosphate + Adenosyl cobinamide (R07302, EC 6.3.1.10). Catalysed by cobalamin biosynthesis protein CobC: cobD (LOY51_06695); adenosylcobinamide-phosphate synthase: cbiB (LOY51_06690).
4) Adenosyl cobinamide <=> Adenosyl cobinamide phosphate. Adenosyl cobinamide + ATP <=> Adenosyl cobinamide phosphate + ADP (R05221, EC 2.7.1.156). Catalysed by adenosylcobinamide kinase / adenosylcobinamide-phosphate guanylyltransferase: cobU (LOY51_06705). Alternatively: Adenosyl cobinamide + GTP <=> Adenosyl cobinamide phosphate + GDP (R06558, EC 2.7.1.156). Catalysed by adenosylcobinamide kinase / adenosylcobinamide-phosphate guanylyltransferase: cobU.
Alternative to steps 3-4: Adenosyl cobyrinate hexaamide <=> Adenosyl cobinamide phosphate. Adenosyl cobyrinate hexaamide + D-1-Aminopropan-2-ol O-phosphate + ATP <=> Adenosyl cobinamide phosphate + ADP + Orthophosphate (R06529, EC 6.3.1.10). Catalysed by cobalamin biosynthesis protein CobC: cobD; adenosylcobinamide-phosphate synthase: cbiB.
5) Adenosyl cobinamide phosphate <=> Adenosine-GDP-cobinamide. Adenosyl cobinamide phosphate + GTP <=> Adenosine-GDP-cobinamide + Diphosphate (R05222, EC 2.7.7.62). Catalysed by adenosylcobinamide kinase / adenosylcobinamide-phosphate guanylyltransferase: cobU.
6) New starting compound: Dimethylbenzimidazole <=> N1-(5-Phospho-alpha-D-ribosyl)-5,6-dimethylbenzimidazole. Nicotinate D-ribonucleotide + Dimethylbenzimidazole <=> Nicotinate + N1-(5-Phospho-alpha-D-ribosyl)-5,6-dimethylbenzimidazole + H+ (R04148, EC 2.4.2.21). Catalysed by nicotinate-nucleotide--dimethylbenzimidazole phosphoribosyltransferase: cobT (LOY51_06710).
7) N1-(5-Phospho-alpha-D-ribosyl)-5,6-dimethylbenzimidazole <=> alpha-Ribazole. N1-(5-Phospho-alpha-D-ribosyl)-5,6-dimethylbenzimidazole + H2O <=> alpha-Ribazole + Orthophosphate (R04594, EC 3.1.3.73). Catalysed by alpha-ribazole phosphatase: LOY51_06715.
8) Adenosine-GDP-cobinamide + alpha-Ribazole <=> Cobamide coenzyme. Cobamide coenzyme + GMP <=> Adenosine-GDP-cobinamide + alpha-Ribazole (R05223, EC 2.7.8.26). Catalysed by adenosylcobinamide-GDP ribazoletransferase: LOY51_06720.

Lysine degradation, bacteria, L-lysine => glutarate => succinate/acetyl-CoA (module M00957, complete in this genome)
1) L-Lysine <=> 5-Aminopentanamide. L-Lysine + Oxygen <=> 5-Aminopentanamide + CO2 + H2O (R00449, EC 1.13.12.2). Catalysed by lysine 2-monooxygenase: LOY51_02145.
2) 5-Aminopentanamide <=> 5-Aminopentanoate. 5-Aminopentanamide + H2O <=> 5-Aminopentanoate + Ammonia (R02273, EC 3.5.1.30). Catalysed by 5-aminopentanamidase: LOY51_02140.
3) 5-Aminopentanoate <=> 5-Oxopentanoate. 5-Aminopentanoate + 2-Oxoglutarate <=> 5-Oxopentanoate + L-Glutamate (R02274, EC 2.6.1.48). Catalysed by 5-aminovalerate/4-aminobutyrate aminotransferase: gabT (LOY51_25965).
4) 5-Oxopentanoate <=> Glutarate. 5-Oxopentanoate + NAD+ + H2O <=> Glutarate + NADH + H+ (R02401, EC 1.2.1.20). Catalysed by succinate-semialdehyde dehydrogenase / glutarate-semialdehyde dehydrogenase: gabD (LOY51_25970).
5) Glutarate + 2-Oxoglutarate <=> (S)-2-Hydroxyglutarate + Succinate. Reaction R12216. No gene is listed for this step.
6) (S)-2-Hydroxyglutarate <=> 2-Oxoglutarate. (S)-2-Hydroxyglutarate + Quinone <=> 2-Oxoglutarate + Hydroquinone (R12217, EC 1.1.5.13). Catalysed by (S)-2-hydroxyglutarate dehydrogenase: lhgO (LOY51_19250).
7) From the product of step 4: Glutarate <=> Glutaryl-CoA. Glutarate + Succinyl-CoA <=> Glutaryl-CoA + Succinate (R13035, EC 2.8.3.-). Catalysed by glutaryl-CoA transferase: LOY51_00585.
8) Glutaryl-CoA <=> Crotonoyl-CoA. Glutaryl-CoA + Electron-transferring flavoprotein <=> Crotonoyl-CoA + Reduced electron-transferring flavoprotein + CO2 (R02488, EC 1.3.8.6). Catalysed by glutaryl-CoA dehydrogenase: LOY51_00580.
9) Crotonoyl-CoA <=> (S)-3-Hydroxybutanoyl-CoA. Reaction R03026 (LOY51_13115, LOY51_18440, fadB), as in step 26 of module M00087.
10) (S)-3-Hydroxybutanoyl-CoA <=> Acetoacetyl-CoA. Reaction R01975 (fadB), as in step 27 of module M00087.
11) Acetoacetyl-CoA <=> Acetyl-CoA. Reaction R00238 (LOY51_04360, LOY51_12215, LOY51_18450, LOY51_23665, fadA), as in step 28 of module M00087.

Methylcitrate cycle (module M00982, complete in this genome)
1) Oxaloacetate + Propanoyl-CoA <=> 2-Methylcitrate. 2-Methylcitrate + CoA <=> Propanoyl-CoA + Oxaloacetate + H2O (R00931, EC 2.3.3.5). Catalysed by 2-methylcitrate synthase: prpC.
2) 2-Methylcitrate <=> 2-Methyl-trans-aconitate. 2-Methylcitrate <=> 2-Methyl-trans-aconitate + H2O (R11263, EC 4.2.1.117). Catalysed by 2-methylcitrate dehydratase (2-methyl-trans-aconitate forming): acnD (LOY51_09980).
3) 2-Methyl-trans-aconitate <=> (Z)-But-2-ene-1,2,3-tricarboxylate (R11264, EC 5.3.3.-). Catalysed by 2-methylaconitate isomerase: prpF (LOY51_09985).
Alternative to steps 2-3: 2-Methylcitrate <=> (Z)-But-2-ene-1,2,3-tricarboxylate. 2-Methylcitrate <=> (Z)-But-2-ene-1,2,3-tricarboxylate + H2O (R04424, EC 4.2.1.79). Catalysed by 2-methylcitrate dehydratase: prpD (LOY51_09990).
4) (Z)-But-2-ene-1,2,3-tricarboxylate <=> (2S,3R)-3-Hydroxybutane-1,2,3-tricarboxylate. (2S,3R)-3-Hydroxybutane-1,2,3-tricarboxylate <=> (Z)-But-2-ene-1,2,3-tricarboxylate + H2O (R04425, EC 4.2.1.99). Catalysed by aconitate hydratase 2 / 2-methylisocitrate dehydratase: acnB; aconitate hydratase A / 2-methylisocitrate dehydratase: acnA.
5) (2S,3R)-3-Hydroxybutane-1,2,3-tricarboxylate <=> Succinate. (2S,3R)-3-Hydroxybutane-1,2,3-tricarboxylate <=> Pyruvate + Succinate (R00409, EC 4.1.3.30). Catalysed by isocitrate/methylisocitrate lyase: aceA (LOY51_18115); methylisocitrate lyase: prpB (LOY51_09970).
6) Succinate <=> Fumarate. Reaction R02164 (sdhA, LOY51_18760, sdhC, sdhD), as in step 8 of module M00009.
7) Fumarate <=> (S)-Malate. Reaction R01082 (LOY51_22205, LOY51_07265, LOY51_21695), as in step 9 of module M00009.
8) (S)-Malate <=> Oxaloacetate. Reaction R00342 (LOY51_10405), as in step 10 of module M00009. Alternatively: Reaction R00361 (mqo), as in step 10 of module M00009.

Riboflavin biosynthesis, plants and bacteria, GTP => riboflavin/FMN/FAD (module M00125, complete in this genome)
1) GTP <=> 2,5-Diamino-6-(5-phospho-D-ribosylamino)pyrimidin-4(3H)-one. GTP + 4 H2O <=> Formate + 2,5-Diamino-6-(5-phospho-D-ribosylamino)pyrimidin-4(3H)-one + 2 Orthophosphate (R00425, EC 3.5.4.25). Catalysed by GTP cyclohydrolase II: ribA (LOY51_03125); 3,4-dihydroxy 2-butanone 4-phosphate synthase / GTP cyclohydrolase II: ribB (LOY51_03095), LOY51_12110.
2) 2,5-Diamino-6-(5-phospho-D-ribosylamino)pyrimidin-4(3H)-one <=> 5-Amino-6-(5'-phosphoribosylamino)uracil. 2,5-Diamino-6-(5-phospho-D-ribosylamino)pyrimidin-4(3H)-one + H2O <=> 5-Amino-6-(5'-phosphoribosylamino)uracil + Ammonia (R03459, EC 3.5.4.26). Catalysed by diaminohydroxyphosphoribosylaminopyrimidine deaminase / 5-amino-6-(5-phosphoribosylamino)uracil reductase: ribD (LOY51_03085).
3) 5-Amino-6-(5'-phosphoribosylamino)uracil <=> 5-Amino-6-(5'-phospho-D-ribitylamino)uracil. 5-Amino-6-(5'-phospho-D-ribitylamino)uracil + NADP+ <=> 5-Amino-6-(5'-phosphoribosylamino)uracil + NADPH + H+ (R03458, EC 1.1.1.193). Catalysed by diaminohydroxyphosphoribosylaminopyrimidine deaminase / 5-amino-6-(5-phosphoribosylamino)uracil reductase: ribD.
4) 5-Amino-6-(5'-phospho-D-ribitylamino)uracil <=> 5-Amino-6-(1-D-ribitylamino)uracil. 5-Amino-6-(5'-phospho-D-ribitylamino)uracil + H2O <=> 5-Amino-6-(1-D-ribitylamino)uracil + Orthophosphate (R07280, EC 3.1.3.104). Catalysed by FMN hydrolase / 5-amino-6-(5-phospho-D-ribitylamino)uracil phosphatase: LOY51_00800.
5) New starting compound: D-Ribulose 5-phosphate <=> L-3,4-Dihydroxybutan-2-one 4-phosphate. D-Ribulose 5-phosphate <=> L-3,4-Dihydroxybutan-2-one 4-phosphate + Formate (R07281, EC 4.1.99.12). Catalysed by 3,4-dihydroxy 2-butanone 4-phosphate synthase: ribB (LOY51_03175); 3,4-dihydroxy 2-butanone 4-phosphate synthase / GTP cyclohydrolase II: ribB, LOY51_12110.
6) 5-Amino-6-(1-D-ribitylamino)uracil + L-3,4-Dihydroxybutan-2-one 4-phosphate <=> 6,7-Dimethyl-8-(D-ribityl)lumazine. 5-Amino-6-(1-D-ribitylamino)uracil + L-3,4-Dihydroxybutan-2-one 4-phosphate <=> 6,7-Dimethyl-8-(D-ribityl)lumazine + 2 H2O + Orthophosphate (R04457, EC 2.5.1.78). Catalysed by 6,7-dimethyl-8-ribityllumazine synthase: ribE (LOY51_03100).
7) 6,7-Dimethyl-8-(D-ribityl)lumazine <=> Riboflavin. 2 6,7-Dimethyl-8-(D-ribityl)lumazine <=> Riboflavin + 5-Amino-6-(1-D-ribitylamino)uracil (R00066, EC 2.5.1.9). Catalysed by riboflavin synthase: LOY51_03090.
8) Riboflavin <=> FMN. ATP + Riboflavin <=> ADP + FMN (R00549, EC 2.7.1.26). Catalysed by riboflavin kinase / FMN adenylyltransferase: ribF (LOY51_04095).
9) FMN <=> FAD. ATP + FMN <=> Diphosphate + FAD (R00161, EC 2.7.7.2). Catalysed by riboflavin kinase / FMN adenylyltransferase: ribF.

Leucine degradation, leucine => acetoacetate + acetyl-CoA (module M00036, complete in this genome)
1) L-Leucine <=> 4-Methyl-2-oxopentanoate. L-Leucine + 2-Oxoglutarate <=> 4-Methyl-2-oxopentanoate + L-Glutamate (R01090, EC 2.6.1.42). Catalysed by branched-chain amino acid aminotransferase: LOY51_16200.
2) 4-Methyl-2-oxopentanoate + Enzyme N6-(lipoyl)lysine => [Dihydrolipoyllysine-residue (2-methylpropanoyl)transferase] S-(3-methylbutanoyl)dihydrolipoyllysine. 4-Methyl-2-oxopentanoate + Thiamin diphosphate <=> 3-Methyl-1-hydroxybutyl-ThPP + CO2 (R07601, EC 1.2.4.4). Catalysed by 2-oxoisovalerate dehydrogenase E1 component subunit alpha: LOY51_19580; 2-oxoisovalerate dehydrogenase E1 component subunit beta: LOY51_19585. Then: 3-Methyl-1-hydroxybutyl-ThPP + Enzyme N6-(lipoyl)lysine <=> [Dihydrolipoyllysine-residue (2-methylpropanoyl)transferase] S-(3-methylbutanoyl)dihydrolipoyllysine + Thiamin diphosphate (R07602, EC 1.2.4.4). Catalysed by 2-oxoisovalerate dehydrogenase E1 component subunit alpha: LOY51_19580; 2-oxoisovalerate dehydrogenase E1 component subunit beta: LOY51_19585.
3) [Dihydrolipoyllysine-residue (2-methylpropanoyl)transferase] S-(3-methylbutanoyl)dihydrolipoyllysine <=> 3-Methylbutanoyl-CoA + Enzyme N6-(dihydrolipoyl)lysine. 3-Methylbutanoyl-CoA + Enzyme N6-(dihydrolipoyl)lysine <=> CoA + [Dihydrolipoyllysine-residue (2-methylpropanoyl)transferase] S-(3-methylbutanoyl)dihydrolipoyllysine (R04097, EC 2.3.1.168). Catalysed by 2-oxoisovalerate dehydrogenase E2 component (dihydrolipoyl transacylase): LOY51_19590.
4) Enzyme N6-(dihydrolipoyl)lysine <=> Enzyme N6-(lipoyl)lysine. Reaction R07618 (lpdA), as in step 6 of module M00009.
5) From the product of step 3: 3-Methylbutanoyl-CoA <=> 3-Methylcrotonyl-CoA. 3-Methylbutanoyl-CoA + FAD <=> 3-Methylcrotonyl-CoA + FADH2 (R04095, EC 1.3.8.4, 1.3.8.7). Catalysed by acyl-CoA dehydrogenase: LOY51_15685, LOY51_15905; isovaleryl-CoA dehydrogenase: LOY51_10165.
6) 3-Methylcrotonyl-CoA <=> 3-Methylglutaconyl-CoA. ATP + 3-Methylcrotonyl-CoA + HCO3- <=> ADP + Orthophosphate + 3-Methylglutaconyl-CoA (R04138, EC 6.4.1.4). Catalysed by 3-methylcrotonyl-CoA carboxylase alpha subunit: LOY51_10150; 3-methylcrotonyl-CoA carboxylase beta subunit: LOY51_10160.
7) 3-Methylglutaconyl-CoA <=> (S)-3-Hydroxy-3-methylglutaryl-CoA. (S)-3-Hydroxy-3-methylglutaryl-CoA <=> 3-Methylglutaconyl-CoA + H2O (R02085, EC 4.2.1.18). Catalysed by methylglutaconyl-CoA hydratase: LOY51_10155.
8) (S)-3-Hydroxy-3-methylglutaryl-CoA <=> Acetoacetate. (S)-3-Hydroxy-3-methylglutaryl-CoA <=> Acetyl-CoA + Acetoacetate (R01360, EC 4.1.3.4). Catalysed by hydroxymethylglutaryl-CoA lyase: LOY51_11515.

Ubiquinone biosynthesis, prokaryotes, chorismate (+ polyprenyl-PP) => ubiquinol (module M00117, complete in this genome)
1) Chorismate <=> 4-Hydroxybenzoate. 4-Hydroxybenzoate + Pyruvate <=> Chorismate (R01302, EC 4.1.3.40). Catalysed by chorismate lyase: LOY51_26465.
2) 4-Hydroxybenzoate + all-trans-Polyprenyl diphosphate <=> 4-Hydroxy-3-polyprenylbenzoate. all-trans-Polyprenyl diphosphate + 4-Hydroxybenzoate <=> 4-Hydroxy-3-polyprenylbenzoate + Diphosphate (R05000, EC 2.5.1.39). Catalysed by 4-hydroxybenzoate polyprenyltransferase: ubiA (LOY51_26470).
3) 4-Hydroxy-3-polyprenylbenzoate <=> 2-Polyprenylphenol. 2-Polyprenylphenol + CO2 <=> 4-Hydroxy-3-polyprenylbenzoate (R04985, EC 4.1.1.98). Catalysed by 4-hydroxy-3-polyprenylbenzoate decarboxylase: ubiD (LOY51_01085); flavin prenyltransferase: ubiX (LOY51_03255).
4) 2-Polyprenylphenol <=> 2-Polyprenyl-6-hydroxyphenol. 2-Polyprenylphenol + NADPH + H+ + Oxygen <=> 2-Polyprenyl-6-hydroxyphenol + NADP+ + H2O (R08768, EC 1.14.13.240). Catalysed by 2-polyprenylphenol 6-hydroxylase: LOY51_01160.
5) 2-Polyprenyl-6-hydroxyphenol <=> 2-Polyprenyl-6-methoxyphenol. 2-Polyprenyl-6-hydroxyphenol + S-Adenosyl-L-methionine <=> 2-Polyprenyl-6-methoxyphenol + S-Adenosyl-L-homocysteine (R08769, EC 2.1.1.222). Catalysed by 2-polyprenyl-6-hydroxyphenyl methylase / 3-demethylubiquinone-9 3-methyltransferase: ubiG (LOY51_07315).
6) 2-Polyprenyl-6-methoxyphenol <=> 2-Methoxy-6-all-trans-polyprenyl-1,4-benzoquinol. 2-Polyprenyl-6-methoxyphenol + Oxygen <=> 2-Methoxy-6-all-trans-polyprenyl-1,4-benzoquinol + H2O (R12658, EC 1.14.13.-). Catalysed by 2-octaprenyl-6-methoxyphenol hydroxylase: ubiH (LOY51_01150).
7) 2-Methoxy-6-all-trans-polyprenyl-1,4-benzoquinol <=> 5-Methoxy-2-methyl-3-(all-trans-polyprenyl)benzene-1,4-diol. S-Adenosyl-L-methionine + 2-Methoxy-6-all-trans-polyprenyl-1,4-benzoquinol <=> S-Adenosyl-L-homocysteine + 5-Methoxy-2-methyl-3-(all-trans-polyprenyl)benzene-1,4-diol (R09737, EC 2.1.1.201). Catalysed by demethylmenaquinone methyltransferase / 2-methoxy-6-polyprenyl-1,4-benzoquinol methylase: ubiE (LOY51_24855).
8) 5-Methoxy-2-methyl-3-(all-trans-polyprenyl)benzene-1,4-diol <=> 3-Demethylubiquinol. 5-Methoxy-2-methyl-3-(all-trans-polyprenyl)benzene-1,4-diol + Reduced acceptor + Oxygen <=> 3-Demethylubiquinol + Acceptor + H2O (R12067, EC 1.14.99.60). Catalysed by 3-demethoxyubiquinol 3-hydroxylase: coq7 (LOY51_02390).
9) 3-Demethylubiquinol <=> Ubiquinol. S-Adenosyl-L-methionine + 3-Demethylubiquinol <=> S-Adenosyl-L-homocysteine + Ubiquinol (R12657, EC 2.1.1.64). Catalysed by 2-polyprenyl-6-hydroxyphenyl methylase / 3-demethylubiquinone-9 3-methyltransferase: ubiG.

Deoxyribonucleotide biosynthesis, ADP/GDP/CDP/UDP => dATP/dGTP/dCTP/dUTP (module M00053, complete in this genome)
1) ADP <=> dADP. dADP + Thioredoxin disulfide + H2O <=> Thioredoxin + ADP (R02017, EC 1.17.4.1). Catalysed by ribonucleoside-diphosphate reductase alpha chain: LOY51_06475; ribonucleoside-diphosphate reductase beta chain: LOY51_06470.
2) dADP <=> dATP. ATP + dADP <=> ADP + dATP (R01137, EC 2.7.4.6). Catalysed by nucleoside-diphosphate kinase: ndk (LOY51_22005).
3) New starting compound: GDP <=> dGDP. dGDP + Thioredoxin disulfide + H2O <=> GDP + Thioredoxin (R02019, EC 1.17.4.1). Catalysed by ribonucleoside-diphosphate reductase alpha chain: LOY51_06475; ribonucleoside-diphosphate reductase beta chain: LOY51_06470.
4) dGDP <=> dGTP. ATP + dGDP <=> ADP + dGTP (R01857, EC 2.7.4.6). Catalysed by nucleoside-diphosphate kinase: ndk.
5) New starting compound: CDP <=> dCDP. dCDP + Thioredoxin disulfide + H2O <=> Thioredoxin + CDP (R02024, EC 1.17.4.1). Catalysed by ribonucleoside-diphosphate reductase alpha chain: LOY51_06475; ribonucleoside-diphosphate reductase beta chain: LOY51_06470.
6) dCDP <=> dCTP. ATP + dCDP <=> ADP + dCTP (R02326, EC 2.7.4.6). Catalysed by nucleoside-diphosphate kinase: ndk.
7) New starting compound: UDP <=> dUDP. dUDP + Thioredoxin disulfide + H2O <=> Thioredoxin + UDP (R02018, EC 1.17.4.1). Catalysed by ribonucleoside-diphosphate reductase alpha chain: LOY51_06475; ribonucleoside-diphosphate reductase beta chain: LOY51_06470.
8) dUDP <=> dUTP. ATP + dUDP <=> ADP + dUTP (R02331, EC 2.7.4.6). Catalysed by nucleoside-diphosphate kinase: ndk.

Gluconeogenesis, oxaloacetate => fructose-6P (module M00003, complete in this genome)
1) Oxaloacetate <=> Phosphoenolpyruvate. ATP + Oxaloacetate <=> ADP + Phosphoenolpyruvate + CO2 (R00341, EC 4.1.1.49). Catalysed by phosphoenolpyruvate carboxykinase (ATP): LOY51_01425.
2) Phosphoenolpyruvate <=> 2-Phospho-D-glycerate. 2-Phospho-D-glycerate <=> Phosphoenolpyruvate + H2O (R00658, EC 4.2.1.11). Catalysed by enolase 1/2/3: eno (LOY51_20825).
3) 2-Phospho-D-glycerate <=> 3-Phospho-D-glycerate (R01518, EC 5.4.2.12). Catalysed by 2,3-bisphosphoglycerate-independent phosphoglycerate mutase: gpmI (LOY51_25080).
4) 3-Phospho-D-glycerate <=> 3-Phospho-D-glyceroyl phosphate. ATP + 3-Phospho-D-glycerate <=> ADP + 3-Phospho-D-glyceroyl phosphate (R01512, EC 2.7.2.3). Catalysed by phosphoglycerate kinase: LOY51_24615.
5) 3-Phospho-D-glyceroyl phosphate <=> D-Glyceraldehyde 3-phosphate. D-Glyceraldehyde 3-phosphate + Orthophosphate + NAD+ <=> 3-Phospho-D-glyceroyl phosphate + NADH + H+ (R01061, EC 1.2.1.12). Catalysed by glyceraldehyde 3-phosphate dehydrogenase (phosphorylating): LOY51_09075, gap (LOY51_21400).
6) D-Glyceraldehyde 3-phosphate <=> Glycerone phosphate (R01015, EC 5.3.1.1). Catalysed by triosephosphate isomerase (TIM): tpiA (LOY51_03810).
7) Glycerone phosphate + D-Glyceraldehyde 3-phosphate <=> D-Fructose 1,6-bisphosphate. D-Fructose 1,6-bisphosphate <=> Glycerone phosphate + D-Glyceraldehyde 3-phosphate (R01068, EC 4.1.2.13). Catalysed by fructose-bisphosphate aldolase, class II: fba (LOY51_24600).
